One subsystem of AGORA 1.03 Morganella morganii subsp. morganii KT, a genome-scale metabolic model of Morganella morganii subsp. morganii KT: 13 reactions and 11 genes.

- ATP + pantetheine <-> ADP + H+ + Pantetheine 4-phosphate in the cytosol. ATP:Pantothenate 4-Phosphotransferase, encoded by g.24411.CDS.3549.
- ATP + H+ + Pantetheine 4-phosphate -> Dephospho-CoA + Diphosphate in the cytosol. Phosphopantetheine Adenylyltransferase (Ec 2.7.7.3), encoded by 1124991.3.peg.1680.
- ATP + Dephospho-CoA -> ADP + CoA + H+ in the cytosol. Dephospho Coenzyme A Kinase (EC 2.7.1.24), encoded by 1124991.3.peg.3336.
- 2-Dehydropantoate <-> 3-methyl-2-oxobutanoate + formaldehyde in the cytosol. 2 dehydropantoate formaldehyde lyase 3 methyl 2 oxobutanoate forming, encoded by g.24411.CDS.3012.
- 3-methyl-2-oxobutanoate + H2O + 5,10-Methylenetetrahydrofolate -> 2-Dehydropantoate + 5,6,7,8-Tetrahydrofolate in the cytosol. 3-methyl-2-oxobutanoate hydroxymethyltransferase (EC 2.1.2.11), no gene assigned.
- 2-Dehydropantoate + H+ + NADPH <-> NADP+ + (R)-Pantoate in the cytosol. 2 dehydropantoate 2 reductase, encoded by 1124991.3.peg.1480.
- beta-alanine + ATP + (R)-Pantoate -> AMP + H+ + (R)-Pantothenate + Diphosphate in the cytosol. pantothenate synthase (EC 6.3.2.1), encoded by 1124991.3.peg.1103.
- ATP + (R)-Pantothenate -> D-4-Phosphopantothenate + ADP + H+ in the cytosol. Pantothenate Kinase (EC 2.7.1.33), encoded by 1124991.3.peg.3687.
- D-4-Phosphopantothenate + ATP + L-cysteine -> N-((R)-4-Phosphopantothenoyl)-L-cysteine + AMP + H+ + Diphosphate in the cytosol. Phosphopantothenate-Cysteine Ligase (EC 6.3.2, 6.3.2.5), encoded by 1124991.3.peg.1687.
- N-((R)-4-Phosphopantothenoyl)-L-cysteine + H+ -> CO2 + Pantetheine 4-phosphate in the cytosol. Phosphopantothenoylcysteine Decarboxylase (EC 4.1.1.36), encoded by 1124991.3.peg.1687.
- D-4-Phosphopantothenate + CTP + L-cysteine -> N-((R)-4-Phosphopantothenoyl)-L-cysteine + CMP + H+ + Diphosphate in the cytosol. (R)-4-Phosphopantothenate:L-Cysteine Ligase Ec:6.3.2.5, encoded by g.24411.CDS.1139.
- apoprotein + CoA -> acyl carrier protein + H+ + adenosine 3,5-bismonophosphate(4-) in the cytosol. acyl-carrier protein synthase (EC 2.7.8.7), encoded by g.24411.CDS.1027.
- acyl carrier protein + H2O -> apoprotein + H+ + Pantetheine 4-phosphate in the cytosol. [acyl-carrier-protein] phosphodiesterase (EC 3.1.4.14), encoded by g.24411.CDS.1702.

Genes: g.24411.CDS.3012, g.24411.CDS.1027, g.24411.CDS.1702, 1124991.3.peg.3336, 1124991.3.peg.1480, 1124991.3.peg.1103, 1124991.3.peg.3687, 1124991.3.peg.1687, 1124991.3.peg.1680, g.24411.CDS.3549, g.24411.CDS.1139

Subsystem: CoA synthesis